One subsystem of 1340842.3 (emmamglass/Bacterial_Pathogens_GENRE_Database), a genome-scale metabolic model of Campylobacter jejuni subsp. jejuni str. RM3420: 3 reactions and 4 genes.
The model file names no subsystems; reactions are grouped by the subsystem or pathway that their identifiers have in BiGG, VMH, KEGG or MetaCyc, so a group may be only a fragment of its pathway.
Gene identifiers with a prefix, such as cjj:CJJ81176_0914, appear to be sequence matches in KEGG and can belong to other species.

reaction | equation | compartment | EC | gene rule | PMID
ALAR | L-Alanine <-> D-Alanine | cytosol | 5.1.1.1 | cjj:CJJ81176_0914 | -
D-Alanine:poly(ribitol phosphate) ligase (AMP-forming) | (Ribitol phosphate)n + ATP + D-Alanine <-> O-D-Alanyl-poly(ribitol phosphate) + PPi + AMP + H+ | cytosol | 6.1.1.13 | ccy:YSS_07095 or cff:CFF8240_1464 | -
ALAALAr | ATP + 2 D-Alanine -> ADP + Phosphate + H+ + Ala-Ala | cytosol | 6.3.2.4 | cjq:UC78_0761 | -

Genes: ccy:YSS_07095, cff:CFF8240_1464, cjq:UC78_0761, cjj:CJJ81176_0914

Subsystem: D-Alanine metabolism